Rectum.out.p_ctg.gfa.seq.fa.len.linear.fa.bin.721 (ParkinsonLab/ChickenGIT_modeling): adenine and adenosine salvage V
Organism: an organism or community that the file does not name
13 reactions and 3 genes.

1. Adenosine aminohydrolase, EC 3.5.4.4
   H2O + H+ + Adenosine → NH3 + Inosine  (cytosol)

2. inosine:phosphate alpha-D-ribosyltransferase, EC 2.4.2.1
   Phosphate + Inosine ⇌ Ribose 1-phosphate + HYXN  (cytosol)
   Genes: sequence_2_1140465_1139665 or sequence_2_1165439_1164750

3. Deoxyinosine:orthophosphate ribosyltransferase, EC 2.4.2.2, 2.4.2.4
   Phosphate + Deoxyinosine ⇌ HYXN + deoxyribose-1-phosphate  (cytosol)
   Genes: sequence_2_1140465_1139665 or sequence_2_1165439_1164750 or sequence_2_1283776_1282580

4. Deoxyguanosine:orthophosphate ribosyltransferase, EC 2.4.2.2, 2.4.2.4
   Phosphate + Deoxyguanosine ⇌ Guanine + deoxyribose-1-phosphate  (cytosol)
   Genes: sequence_2_1140465_1139665 or sequence_2_1165439_1164750 or sequence_2_1283776_1282580

5. guanosine:phosphate alpha-D-ribosyltransferase, EC 2.4.2.1
   Phosphate + Guanosine ⇌ Ribose 1-phosphate + Guanine  (cytosol)
   Genes: sequence_2_1140465_1139665 or sequence_2_1165439_1164750

6. Adenosine:phosphate alpha-D-ribosyltransferase, EC 2.4.2.1
   Phosphate + Adenosine ⇌ Adenine + Ribose 1-phosphate  (cytosol)
   Genes: sequence_2_1140465_1139665 or sequence_2_1165439_1164750

7. Deoxyadenosine:orthophosphate ribosyltransferase, EC 2.4.2.1
   Phosphate + Deoxyadenosine ⇌ Adenine + deoxyribose-1-phosphate  (cytosol)
   Genes: sequence_2_1140465_1139665 or sequence_2_1165439_1164750

8. deoxyuridine:orthophosphate 2-deoxy-D-ribosyltransferase, EC 2.4.2.2, 2.4.2.4
   Phosphate + Deoxyuridine ⇌ Uracil + deoxyribose-1-phosphate  (cytosol)
   Genes: sequence_2_1140465_1139665 or sequence_2_1165439_1164750 or sequence_2_1283776_1282580

9. purine-nucleoside:phosphate ribosyltransferase, EC 2.4.2.1
   Phosphate + Nebularine ⇌ Ribose 1-phosphate + Purine  (cytosol)
   Genes: sequence_2_1140465_1139665 or sequence_2_1165439_1164750

10. N-Ribosylnicotinamide:orthophosphate ribosyltransferase, EC 2.4.2.1
   Phosphate + N-Ribosylnicotinamide → H+ + Ribose 1-phosphate + Nicotinamide  (cytosol)
   Genes: sequence_2_1140465_1139665 or sequence_2_1165439_1164750

11. Nicotinate D-ribonucleoside:orthophosphate ribosyltransferase, EC 2.4.2.1
   Phosphate + Nicotinate D-ribonucleoside → H+ + Ribose 1-phosphate + Niacin  (cytosol)
   Genes: sequence_2_1140465_1139665 or sequence_2_1165439_1164750

12. Xanthosine:orthophosphate ribosyltransferase, EC 2.4.2.1
   Phosphate + Xanthosine → Ribose 1-phosphate + XAN  (cytosol)
   Genes: sequence_2_1140465_1139665 or sequence_2_1165439_1164750

13. Deoxyadenosine aminohydrolase, EC 3.5.4.4
   H2O + H+ + Deoxyadenosine → NH3 + Deoxyinosine  (cytosol)

Genes: sequence_2_1140465_1139665, sequence_2_1165439_1164750, sequence_2_1283776_1282580